beta-Alanine metabolism in Salinibacter ruber (strain DSM 13855 / M31)
Subsystem of Path2Models BMID000000141040, a genome-scale metabolic model of Salinibacter ruber (strain DSM 13855 / M31). It holds 5 reactions and 8 genes.
The model assigns no subsystems; reactions are grouped by the KEGG pathway of their KEGG reaction, so a group may be only a fragment of its pathway. Arrows are two-way because the pipeline did not curate directions.

reaction | equation | compartment | EC | gene rule | PMID
MNXR337_i: 4-aminobutanal:NAD+ 1-oxidoreductase | H2O + 4-ammoniobutanal + NAD(+) <-> 2 H(+) + NADH(2-) + 4-aminobutanoate | intracellular | 1.2.1.-, 1.2.1.19, 1.2.1.3 | SRU_1228 or SRU_1456 or SRU_1782 | -
MNXR938_i: 3-aminopropanal:NAD+ oxidoreductase | H2O + 3-ammoniopropanal + NAD(+) <-> 2 H(+) + NADH(2-) + beta-alanine zwitterion | intracellular | 1.2.1.-, 1.2.1.19, 1.2.1.3, 1.2.1.5, 1.2.1.8 | SRU_1228 or SRU_1456 or SRU_1782 | -
MNXR4088_i: (R)-Pantoate:beta-alanine ligase (AMP-forming) | H(+) + diphosphate(3-) + AMP + (R)-pantothenate <-> beta-alanine zwitterion + ATP + (R)-pantoate | intracellular | 6.3.2.1 | SRU_1411 or MetaCyc_GCIK_2799_MONOMER | -
MNXR855_i: L-aspartate 1-carboxy-lyase (beta-alanine-forming) | H(+) + L-aspartate(1-) <-> CO(2) + beta-alanine zwitterion | intracellular | 4.1.1.11, 4.1.1.15 | SRU_1412 or MetaCyc_GCIK_2800_MONOMER | -
MNXR4458_i: 3-Hydroxypropionyl-CoA hydro-lyase | H2O + acryloyl-CoA(4-) <-> 3-hydroxypropanoyl-CoA(4-) | intracellular | 4.2.1.116, 4.2.1.17 | SRU_1459 | -